Pantothenate and CoA biosynthesis in Gardnerella vaginalis
Subsystem of 2702.329 (emmamglass/bacterialvaginosis_interactions), a genome-scale metabolic model of Gardnerella vaginalis. It holds 9 reactions and 7 genes.
The model file names no subsystems; reactions are grouped by the subsystem or pathway that their identifiers have in BiGG, VMH, KEGG or MetaCyc, so a group may be only a fragment of its pathway.
The model names genes by KEGG entries, such as gvg:HMPREF0421_20896. These are probably homologs, not this organism's own genes.

- 2 Pyruvate + H+ => ALCTT + CO2 in the cytosol. Acetolactate Synthase (EC 2.2.1.6), encoded by gvg:HMPREF0421_20896.
- Pantoate + NADP <=> 2-Dehydropantoate + NADPH + H+ in the cytosol. (R)-Pantoate:NADP+ 2-oxidoreductase (EC 1.1.1.169), encoded by gvh:HMPREF9231_0081.
- Pantetheine + ATP <=> Phosphopantetheine + ADP + H+ in the cytosol. ATP:pantothenate 4'-phosphotransferase (EC 2.7.1.33, 2.7.1.34), encoded by gvh:HMPREF9231_0649.
- ATP + Phosphopantetheine => PPi + Dephospho-CoA in the cytosol. Pantetheine-Phosphate Adenylyltransferase (EC 2.7.7.3), encoded by gvh:HMPREF9231_0402.
- Dephospho-CoA + ATP => ADP + CoA + H+ in the cytosol. Dephospho-Coa Kinase (EC 2.7.1.24), encoded by gva:HMPREF0424_0605 or gvg:HMPREF0421_20978.
- N-Pantothenoylcysteine + ATP <=> (R)-4'-Phosphopantothenoyl-L-cysteine + ADP + H+ in the cytosol. ATP:pantothenate 4'-phosphotransferase (EC 2.7.1.33), encoded by gvh:HMPREF9231_0649.
- apo-ACP + CoA <=> ACP + Adenosine 3-5-bisphosphate in the cytosol. CoA:apo-[acyl-carrier-protein] pantetheinephosphotransferase (EC 2.7.8.-, 2.7.8.7), encoded by gvh:HMPREF9231_0309.
- H2O + Pantetheine <=> Cysteamine + PAN in the cytosol. (R)-pantetheine amidohydrolase (EC 3.5.1.92), no gene assigned.
- PAN + ATP <=> 4-phosphopantothenate + ADP + H+ in the cytosol. ATP:pantothenate 4'-phosphotransferase (EC 2.7.1.33), encoded by gvh:HMPREF9231_0649.

Genes: gvg:HMPREF0421_20896, gvh:HMPREF9231_0081, gva:HMPREF0424_0605, gvg:HMPREF0421_20978, gvh:HMPREF9231_0649, gvh:HMPREF9231_0309, gvh:HMPREF9231_0402